AGORA2 Lactococcus garvieae 21881: Purine synthesis
Organism: Lactococcus garvieae 21881
11 reactions and 13 genes.
Reactions are grouped by the subsystem they have in other AGORA2 strains.

1. adenylsuccinate lyase (ADSL1r), EC 4.3.2.2
   N6-(1,2-Dicarboxyethyl)-AMP <=> AMP + Fumarate  (cytoplasm)
   Genes: WP_019291982.1 or LG21881_RS0104815 or WP_019291982.1 or LG21881_RS0104815
   Rhea 16856; KEGG R01083; MetaNetX MNXR95493

2. adenylosuccinate lyase (ADSL2r), EC 4.3.2.2
   (S)-2-[5-Amino-1-(5-phospho-D-ribosyl)imidazole-4-carboxamido]succinate <=> 5-Amino-1-(5-Phospho-D-ribosyl)imidazole-4-carboxamide + Fumarate  (cytoplasm)
   Genes: LG21881_RS0104815 or WP_019291982.1 or LG21881_RS0104815 or WP_019291982.1
   MetaNetX MNXR95494

3. Phosphoribosylaminoimidazolecarboxamide Formyltransferase (AICART), EC 2.1.2.3
   10-Formyltetrahydrofolate + 5-Amino-1-(5-Phospho-D-ribosyl)imidazole-4-carboxamide <=> 5-Formamido-1-(5-phospho-D-ribosyl)imidazole-4-carboxamide + 5,6,7,8-Tetrahydrofolate  (cytoplasm)
   Genes: 998087.5.1435_12.peg
   Rhea 22195; KEGG R04560; MetaNetX MNXR95639

4. IMP Cyclohydrolase (IMPC), EC 2.1.2.3, 3.5.4.10
   H2O + IMP <=> 5-Formamido-1-(5-phospho-D-ribosyl)imidazole-4-carboxamide  (cytoplasm)
   Genes: 998087.5.1435_12.peg
   Rhea 18448; KEGG R01127; MetaNetX MNXR100783

5. Glutamine Phosphoribosyldiphosphate Amidotransferase (GLUPRT), EC 2.4.2.14
   L-glutamine + H2O + 5-Phospho-alpha-D-ribose 1-diphosphate => L-glutamate + Diphosphate + 5-Phospho-beta-D-ribosylamine  (cytoplasm)
   Genes: 998087.5.1438.peg
   Rhea 14908; KEGG R01072; MetaNetX MNXR100287

6. phosphoribosylglycinamide synthetase (PRAGS), EC 6.3.4.13
   ATP + Glycine + 5-Phospho-beta-D-ribosylamine => ADP + N1-(5-Phospho-D-ribosyl)glycinamide + H+ + phosphate  (cytoplasm)
   Genes: 998087.5.1428.peg
   MetaNetX MNXR69784

7. phosphoribosylglycinamide formyltransferase, irreversible (GARFTi), EC 2.1.2.2
   10-Formyltetrahydrofolate + N1-(5-Phospho-D-ribosyl)glycinamide => N2-Formyl-N1-(5-phospho-D-ribosyl)glycinamide + H+ + 5,6,7,8-Tetrahydrofolate  (cytoplasm)
   Genes: 998087.5.1436_3.peg
   MetaNetX MNXR2551

8. Phosphoribosylformylglycinamidine Synthase (PRFGS), EC 6.3.5.3
   ATP + N2-Formyl-N1-(5-phospho-D-ribosyl)glycinamide + L-glutamine + H2O => ADP + 2-(Formamido)-N1-(5-phospho-D-ribosyl)acetamidine + L-glutamate + H+ + phosphate  (cytoplasm)
   Genes: 998087.5.1439_5.peg or 998087.5.1440_6.peg or 998087.5.1441_7.peg
   MetaNetX MNXR103165

9. phosphoribosylaminoimidazole synthase (PRAIS), EC 6.3.3.1
   ATP + 2-(Formamido)-N1-(5-phospho-D-ribosyl)acetamidine => ADP + 5-amino-1-(5-phospho-D-ribosyl)imidazole + 2 H+ + phosphate  (cytoplasm)
   Genes: 998087.5.1437_8.peg
   MetaNetX MNXR103157

10. Phosphoribosylaminoimidazole carboxylase (AIRC4), EC 4.1.1.21
   5-amino-1-(5-phospho-D-ribosyl)imidazole + ATP + Bicarbonate => 5-amino-1-(5-phospho-D-ribosyl)imidazole-4-carboxylate + ADP + H+ + phosphate  (cytoplasm)
   Genes: 998087.5.1426_9.peg or 998087.5.1427_22.peg
   MetaNetX MNXR79878

11. phosphoribosylaminoimidazolesuccinocarboxamide synthase (PRASCSi), EC 6.3.2.6
   5-amino-1-(5-phospho-D-ribosyl)imidazole-4-carboxylate + L-aspartate + ATP => (S)-2-[5-Amino-1-(5-phospho-D-ribosyl)imidazole-4-carboxamido]succinate + ADP + H+ + phosphate  (cytoplasm)
   Genes: 998087.5.1442_10.peg
   MetaNetX MNXR103158